Organism: Rattus norvegicus
Category: Metabolic

## Reactions and transport
1. NADH + Dihydroxyacetone phosphate + Hydrogen Ion => NAD + Glycerol 3-phosphate; catalysed by Glycerol-3-phosphate dehydrogenase [NAD(+)], cytoplasmic (Gpd1l)
2. Myristoleoyl-CoA + Glycerol 3-phosphate => Coenzyme A + LPA(14:1(9Z)/0:0); catalysed by Glycerol-3-phosphate acyltransferase 2, mitochondrial (Gpat2)
3. Transport: LPA(14:1(9Z)/0:0) [Mitochondrial Outer Membrane] => LPA(14:1(9Z)/0:0) [Endoplasmic Reticulum Membrane]
4. LPA(14:1(9Z)/0:0) + Stearidonoyl-CoA => Coenzyme A + PA(14:1(9Z)/18:4(6Z,9Z,12Z,15Z)); catalysed by 1-acylglycerol-3-phosphate O-acyltransferase 1
5. Water + PA(14:1(9Z)/18:4(6Z,9Z,12Z,15Z)) => DG(14:1(9Z)/18:4(6Z,9Z,12Z,15Z)/0:0) + Phosphate; catalysed by Lipin 2
6. Eicosapentaenoyl-CoA + DG(14:1(9Z)/18:4(6Z,9Z,12Z,15Z)/0:0) => Coenzyme A + TG(14:1(9Z)/18:4(6Z,9Z,12Z,15Z)/20:5(5Z,8Z,11Z,14Z,17Z)); catalysed by Diacylglycerol O-acyltransferase (Dgat1)

## Linked pathways
Glycolysis via Dihydroxyacetone phosphate

## Proteins
Glycerol-3-phosphate dehydrogenase [NAD(+)] (Gpd1l, D3ZAP9); Glycerol-3-phosphate acyltransferase 2, mitochondrial (Gpat2, D3ZI76); 1-acylglycerol-3-phosphate O-acyltransferase 1; Lipin 2; Diacylglycerol O-acyltransferase 1 (Dgat1, Q9ERM3)

## Metabolites
Coenzyme A; DG(14:1(9Z)/18:4(6Z,9Z,12Z,15Z)/0:0); Dihydroxyacetone phosphate; Eicosapentaenoyl-CoA; Glycerol 3-phosphate; Hydrogen Ion; LPA(14:1(9Z)/0:0); Myristoleoyl-CoA; NAD; NADH; PA(14:1(9Z)/18:4(6Z,9Z,12Z,15Z)); Phosphate; Stearidonoyl-CoA; TG(14:1(9Z)/18:4(6Z,9Z,12Z,15Z)/20:5(5Z,8Z,11Z,14Z,17Z)); Water

## Summary
A triglyceride (TG, triacylglycerol, TAG, or triacylglyceride) is an ester derived from glycerol and three fatty acids. Triglycerides are the main constituents of body fat in humans and other animals, as well as vegetable fat. They are also present in the blood to enable the bidirectional transference of adipose fat and blood glucose from the liver, and are a major component of human skin oils (Wikipedia). De novo biosynthesis of triglycerides is also known as the phosphatidic acid pathway, and it is mainly associated with the liver and adipose tissue. All membrane-localized enzymes are coloured dark green in the image. First, dihydroxyacetone phosphate (or glycerone phosphate) from glycolysis is used by the cytosolic enzyme glycerol-3-phosphate dehydrogenase [NAD(+)] to synthesize sn-glycerol 3-phosphate. Second, the mitochondrial outer membrane enzyme glycerol-3-phosphate acyltransferase esterifies an acyl-group to the sn-1 position of sn-glycerol 3-phosphate to form 1-acyl-sn-glycerol 3-phosphate (lysophosphatidic acid or LPA). The next three steps are localized to the endoplasmic reticulum membrane. The enzyme 1-acyl-sn-glycerol-3-phosphate acyltransferase converts LPA into phosphatidic acid (1,2-diacyl-sn-glycerol 3-phosphate) by esterifying an acyl-group to the sn-2 position of the glycerol backbone. Next, magnesium-dependent phosphatidate phosphatase catalyzes the conversion of phosphatidic acid into diacylglycerol. Last, the enzyme diacylglycerol O-acyltransferase synthesizes triacylglycerol from diacylglycerol and a fatty acyl-CoA.

Pathway: De Novo Triacylglycerol Biosynthesis TG(14:1(9Z)/18:4(6Z,9Z,12Z,15Z)/20:5(5Z,8Z,11Z,14Z,17Z)) (SMP0088593, PW089612)